Lysine biosynthesis in Enorma massiliensis (metagenomic species pangenome msp_0562)
Subsystem of Gut microbiome atlas model msp_0562, a genome-scale metabolic model of Enorma massiliensis (metagenomic species pangenome msp_0562). It holds 14 reactions.
The model file names no subsystems; reactions are grouped by the subsystem or pathway that their identifiers have in BiGG, VMH, KEGG or MetaCyc, so a group may be only a fragment of its pathway.

- 2-Oxoglutarate + L-2-Aminoadipate <=> L-Glutamate + 2-Oxoadipate in the cytosol. L-2-Aminoadipate:2-oxoglutarate aminotransferase (EC 2.6.1.39), no gene assigned.
- 2-Oxoglutarate + N-acetyl-LL-2,6-diaminopimelate <=> L-Glutamate + L-2-Acetamido-6-oxopimelate in the cytosol. Acetyl-L,L-diaminopimelate aminotransferase (EC 2.6.1.-), no gene assigned.
- 2-Oxoglutarate + N-Succinyl-L-2,6-diaminopimelate <=> L-Glutamate + N-Succinyl-L-2-amino-6-oxopimelate in the cytosol. N-Succinyl-L-2,6-diaminoheptanedioate:2-ocoglytarate (EC 2.6.1.17), no gene assigned.
- CoA + N-Succinyl-L-2-amino-6-oxopimelate => H2O + Succinyl-CoA + tetrahydrodipicolinate in the cytosol. Succinyl-CoA:2,3,4,5-tetrahydropyridine-2,6-dicarboxylate (EC 2.3.1.117), no gene assigned.
- NAD + tetrahydrodipicolinate <=> NADH + H+ + Dihydrodipicolinate in the cytosol. 2,3,4,5-Tetrahydrodipicolinate:NAD+ oxidoreductase (EC 1.3.1.26), no gene assigned.
- NADP + tetrahydrodipicolinate <=> NADPH + H+ + Dihydrodipicolinate in the cytosol. 2,3,4,5-Tetrahydrodipicolinate:NADP+ oxidoreductase (EC 1.3.1.26), no gene assigned.
- H2O + Acetyl-CoA + tetrahydrodipicolinate <=> CoA + L-2-Acetamido-6-oxopimelate in the cytosol. Acetyl-CoA:L-2,3,4,5-tetrahydrodipicolinate N2-acetyltransferase (EC 2.3.1.89), no gene assigned.
- H2O + N-acetyl-LL-2,6-diaminopimelate => Acetate + LL-2,6-Diaminopimelate in the cytosol. N6-Acetyl-LL-2,6-diaminoheptanedioate amidohydrolase (EC 3.5.1.47), no gene assigned.
- H2O + N-Succinyl-L-2,6-diaminopimelate <=> Succinate + LL-2,6-Diaminopimelate in the cytosol. N-Succinyl-LL-2,6-diaminoheptanedioate amidohydrolase (EC 3.5.1.18), no gene assigned.
- LL-2,6-Diaminopimelate <=> meso-2,6-Diaminopimelate in the cytosol. LL-2,6-Diaminoheptanedioate 2-epimerase (EC 5.1.1.7), no gene assigned.
- H+ + meso-2,6-Diaminopimelate => CO2 + L-Lysine in the cytosol. meso-2,6-Diaminoheptanedioate carboxy-lyase (EC 4.1.1.20), no gene assigned.
- ATP + meso-2,6-Diaminopimelate + UDP-N-acetylmuramoyl-L-alanyl-D-glutamate => ADP + Phosphate + H+ + UDP-N-acetylmuramoyl-L-alanyl-D-gamma-glutamyl-meso-2-6-diaminopimelate in the cytosol. UDP-N-acetylmuramoyl-L-alanyl-D-glutamate:meso-2,6- (EC 6.3.2.13), no gene assigned.
- ATP + Ala-Ala + UDP-N-acetylmuramoyl-L-alanyl-D-gamma-glutamyl-meso-2-6-diaminopimelate => ADP + Phosphate + H+ + UDP-N-acetylmuramoyl-L-alanyl-D-glutamyl-6-carboxy-L-lysyl-D-alanyl- D-alanine in the cytosol. UDP-N-acetylmuramoyl-L-alanyl-D-glutamyl-meso-2,6- (EC 6.3.2.10, 6.3.2.15), no gene assigned.
- 2-Oxoglutarate + LL-2,6-Diaminopimelate => H2O + L-Glutamate + H+ + tetrahydrodipicolinate in the cytosol. LL-2,6-diaminoheptanedioate:2-oxoglutarate aminotransferase (EC 2.6.1.83), no gene assigned.